dimethyl sulfide biosynthesis from methionine in an organism or community that the file does not name
Subsystem of 2775506928_genes (wtscott31/megasphaera-mjr8396c-gem), a genome-scale metabolic model of an organism or community that the file does not name. It holds 4 reactions and 5 genes.

1. L-methionine methanethiol-lyase (deaminating;2-oxobutanoate-forming), EC 4.4.1.11
   H2O + L-Methionine -> NH3 + MTTL + 2-Oxobutyrate  (cytosol)
   Genes: 2776382424 or 2776383406

2. Selenomethionine methanethiol-lyase (deaminating), EC 4.4.1.11
   H2O + Selenomethionine <-> NH3 + 2-Oxobutyrate + Methaneselenol  (cytosol)
   Genes: 2776381814 or 2776382424 or 2776383082 or 2776383345 or 2776383406

3. L-methionine methanethiol-lyase, EC 4.4.1.11
   L-Methionine <-> MTTL + 2-Aminobut-2-enoate  (cytosol)
   Genes: 2776382424 or 2776383406

4. 2-Aminobut-2-enoate aminohydrolase (spontaneous), EC 4.4.1.11
   H2O + 2-Aminobut-2-enoate -> NH3 + 2-Oxobutyrate  (cytosol)
   Genes: 2776381814 or 2776382424 or 2776383082 or 2776383345 or 2776383406

Genes: 2776382424, 2776383406, 2776381814, 2776383082, 2776383345